Cardiolipin Biosynthesis CL(15:0/a-15:0/18:0/i-19:0) (SMP0300395)

Organism: Mus musculus
Category: Metabolite Pathway / Metabolic

Summary
Cardiolipin (CL) is an important component of the inner mitochondrial membrane where it constitutes about 20% of the total lipid composition. It is essential for the optimal function of numerous enzymes that are involved in mitochondrial energy metabolism (Wikipedia). Cardiolipin biosynthesis occurs mainly in the mitochondria, but there also exists an alternative synthesis route for CDP-diacylglycerol that takes place in the endoplasmic reticulum. This second route may supplement this pathway. All membrane-localized enzymes are coloured dark green in the image. First, dihydroxyacetone phosphate (or glycerone phosphate) from glycolysis is used by the cytosolic enzyme glycerol-3-phosphate dehydrogenase [NAD(+)] to synthesize sn-glycerol 3-phosphate. Second, the mitochondrial outer membrane enzyme glycerol-3-phosphate acyltransferase esterifies an acyl-group to the sn-1 position of sn-glycerol 3-phosphate to form 1-acyl-sn-glycerol 3-phosphate (lysophosphatidic acid or LPA). Third, the enzyme 1-acyl-sn-glycerol-3-phosphate acyltransferase converts LPA into phosphatidic acid (PA or 1,2-diacyl-sn-glycerol 3-phosphate) by esterifying an acyl-group to the sn-2 position of the glycerol backbone. PA is then transferred to the inner mitochondrial membrane to continue cardiolipin synthesis. Fourth, magnesium-dependent phosphatidate cytidylyltransferase catalyzes the conversion of PA into CDP-diacylglycerol. Fifth, CDP-diacylglycerol--glycerol-3-phosphate 3-phosphatidyltransferase synthesizes phosphatidylglycerophosphate (PGP). Sixth, phosphatidylglycerophosphatase and protein-tyrosine phosphatase dephosphorylates PGP to form phosphatidylglycerol (PG). Last, cardiolipin synthase catalyzes the synthesis of cardiolipin by transferring a phosphatidyl group from a second CDP-diacylglycerol to PG. It requires a divalent metal cation cofactor.

Reactions among these elements
1. Dihydroxyacetone phosphate + NADH => Glycerol 3-phosphate + NAD; catalyst: Glycerol-3-phosphate dehydrogenase [NAD(+)], cytoplasmic (Gpd1)
2. CDP-DG(15:0/15:0) + Glycerol 3-phosphate => PGP(15:0/15:0) + Cytidine monophosphate; catalyst: CDP-diacylglycerol--glycerol-3-phosphate 3-phosphatidyltransferase, mitochondrial

Proteins
Glycerol-3-phosphate dehydrogenase [NAD(+)], cytoplasmic (Gpd1, P13707); Glycerol-3-phosphate dehydrogenase [NAD(+)], cytoplasmic (Gpd1, Q5DTS5); 1-Acyl-sn-glycerol-3-phosphate acyltransferase epsilon (Agpat5, Q9D1E8); 1-acyl-sn-glycerol-3-phosphate acyltransferase epsilon (Agpat5, Q8CGN6); Phosphatidate cytidylyltransferase 2 (Cds2, Q99L43); Phosphatidate cytidylyltransferase 2 (Cds2, Q6NSU1); CDP-diacylglycerol--glycerol-3-phosphate 3-phosphatidyltransferase, mitochondrial (Pgs1, Q8BHF7); CDP-diacylglycerol--glycerol-3-phosphate 3-phosphatidyltransferase, mitochondrial (Pgs1, Q8R4R7); Phosphatidylglycerophosphatase and protein-tyrosine phosphatase 1 (Ptpmt1, Q66GT5); Phosphatidylglycerophosphatase and protein-tyrosine phosphatase 1 (Ptpmt1, Q9D622); Glycerol-3-phosphate acyltransferase; Cardiolipin synthase

Genes in the diagram
Gpam, Crls1

Metabolites
CDP-DG(15:0/15:0); Coenzyme A; Cytidine monophosphate; Cytidine triphosphate; Dihydroxyacetone phosphate; Glycerol 3-phosphate; Hydrogen Ion; LysoPA(15:0/0:0); NAD; NADH; Oleoyl-CoA; PA(15:0/15:0); PG(16:0/16:0); PGP(15:0/15:0); Phosphate; Pyrophosphate; Tetradecanoyl-CoA ; Water

References
PMID 3027100, PMID 3755721, PMID 3015943, PMID 1721057, PMID 16682971, PMID 16141072